Arginine and proline metabolism in Pectobacterium carotovorum
Subsystem of 554.0 (lanl/friendlyNets), a genome-scale metabolic model of Pectobacterium carotovorum. It holds 24 reactions and 29 genes.
The model file names no subsystems; reactions are grouped by the subsystem or pathway that their identifiers have in BiGG, VMH, KEGG or MetaCyc, so a group may be only a fragment of its pathway.

1. N2-Acetyl-L-ornithine:2-oxoglutarate aminotransferase (rxn01637_c0), EC 2.6.1.11
   N-Acetylornithine + 2-Oxoglutarate ⇌ 2-Acetamido-5-oxopentanoate + L-Glutamate  (cytosol)
   Genes: WP_180778887.1 or WP_205948125.1

2. ATP:L-glutamate 5-phosphotransferase (rxn00179_c0), EC 2.7.2.11
   ATP + L-Glutamate → L-Glutamyl 5-phosphate + ADP  (cytosol)
   Genes: WP_015841435.1

3. L-glutamate-5-semialdehyde:NADP+ 5-oxidoreductase (phosphorylating) (rxn02373_c0), EC 1.2.1.41
   NADPH + H+ + L-Glutamyl 5-phosphate → L-Glutamate5-semialdehyde + NADP + Phosphate  (cytosol)
   Genes: WP_205947684.1

4. L-Glutamate 5-semialdehyde:NAD+ oxidoreductase (rxn00183_c0), EC 1.2.1.88, 1.5.1.12
   H2O + NAD + L-Glutamate5-semialdehyde → NADH + L-Glutamate + 2 H+  (cytosol)
   Genes: WP_205947398.1

5. Acetyl-CoA:L-glutamate N-acetyltransferase (rxn00192_c0), EC 2.3.1.1
   Acetyl-CoA + L-Glutamate → N-Acetyl-L-glutamate + CoA + H+  (cytosol)
   Genes: WP_015841291.1 or WP_205946543.1 or WP_205947796.1 or WP_182100620.1 or WP_205947756.1 or WP_180778202.1

6. ATP:N-acetyl-L-glutamate 5-phosphotransferase (rxn01917_c0), EC 2.7.2.8
   ATP + N-Acetyl-L-glutamate ⇌ n-acetylglutamyl-phosphate + ADP  (cytosol)
   Genes: WP_180778867.1

7. N-acetyl-L-glutamate-5-semialdehyde:NADP+ 5-oxidoreductase (phosphrylating) (rxn02465_c0), EC 1.2.1.38
   NADPH + H+ + n-acetylglutamyl-phosphate → NADP + Phosphate + 2-Acetamido-5-oxopentanoate  (cytosol)
   Genes: WP_015842152.1

8. putrescine:2-oxoglutarate aminotransferase (rxn00856_c0), EC 2.6.1.29, 2.6.1.82
   2-Oxoglutarate + Putrescine ⇌ 4-Aminobutanal + L-Glutamate  (cytosol)
   Genes: WP_196219333.1

9. 4-Aminobutyraldehyde:NAD+ oxidoreductase (rxn01459_c0), EC 1.2.1.3
   H2O + NADP + 4-Aminobutanal → NADPH + 2 H+ + GABA  (cytosol)
   Genes: WP_180778794.1

10. 4-aminobutanal:NAD+ 1-oxidoreductase (rxn01851_c0), EC 1.2.1.-, 1.2.1.19, 1.2.1.3
   H2O + NAD + 4-Aminobutanal → NADH + 2 H+ + GABA  (cytosol)
   Genes: WP_205946821.1 or WP_180778794.1

11. L-glutamate 5-semialdehyde dehydratase (spontaneous) (rxn02374_c0)
   L-Glutamate5-semialdehyde → H2O + H+ + 1-Pyrroline-5-carboxylate  (cytosol)

12. Proline dehydrogenase (rxn09188_c0), EC 1.5.99.8
   FAD + L-Proline ⇌ 1-Pyrroline-5-carboxylate + FADH2  (cytosol)
   Genes: WP_205947398.1

13. L-Proline:NADP+ 5-oxidoreductase (rxn00931_c0), EC 1.5.1.2
   NADP + L-Proline ⇌ NADPH + 2 H+ + 1-Pyrroline-5-carboxylate  (cytosol)
   Genes: WP_205947618.1

14. L-Proline:NAD+ 5-oxidoreductase (rxn00929_c0), EC 1.5.1.2
   NAD + L-Proline ⇌ NADH + 2 H+ + 1-Pyrroline-5-carboxylate  (cytosol)
   Genes: WP_205947618.1

15. 4-Guanidinobutanamide amidohydrolase (rxn02275_c0), EC 3.5.1.4
   4-Guanidinobutanamide + H2O → 4-Guanidinobutanoate + NH3  (cytosol)
   Genes: WP_181829622.1 or WP_205947671.1

16. L-arginine carboxy-lyase (agmatine-forming) (rxn00405_c0), EC 4.1.1.19
   L-Arginine + H+ → Agmatine + CO2  (cytosol)
   Genes: WP_129706927.1

17. Agmatine iminohydrolase (rxn01029_c0), EC 3.5.3.12
   H2O + Agmatine → NH3 + N-Carbamoylputrescine  (cytosol)
   Genes: WP_181845676.1

18. N-Carbamoylputrescine amidohydrolase (rxn00853_c0), EC 3.5.1.53
   N-Carbamoylputrescine + H2O + 2 H+ → CO2 + NH3 + Putrescine  (cytosol)
   Genes: WP_012772893.1

19. N2-Acetyl-L-ornithine amidohydrolase (rxn00469_c0), EC 3.5.1.14, 3.5.1.16
   H2O + N-Acetylornithine ⇌ Acetate + Ornithine  (cytosol)
   Genes: WP_131591696.1

20. N-acetyl-L-citrulline amidohydrolase (rxn15972_c0), EC 3.5.1.16
   N-Acetyl-L-citrulline + H2O ⇌ Acetate + Citrulline  (cytosol)
   Genes: WP_131591696.1

21. L-ornithine carboxy-lyase (putrescine-forming) (rxn00470_c0), EC 4.1.1.17
   Ornithine + H+ → Putrescine + CO2  (cytosol)
   Genes: WP_205947007.1

22. L-ornithine ammonia-lyase (cyclizing; L-proline-forming) (rxn00471_c0), EC 4.3.1.12
   Ornithine → NH3 + L-Proline  (cytosol)
   Genes: WP_205946592.1

23. Carbamoyl-phosphate:L-ornithine carbamoyltransferase (rxn01019_c0), EC 2.1.3.3
   Ornithine + Carbamoylphosphate → Phosphate + H+ + Citrulline  (cytosol)
   Genes: WP_181845804.1

24. Urea-1-carboxylate amidohydrolase (rxn00002_c0), EC 3.5.1.54
   Allophanate + H2O + 3 H+ → 2 CO2 + 2 NH3  (cytosol)
   Genes: (WP_205946897.1 and WP_205946896.1) or WP_205946552.1

Genes: WP_015841435.1, WP_015841291.1, WP_205946543.1, WP_205947796.1, WP_182100620.1, WP_205947756.1, WP_180778202.1, WP_205947007.1, WP_205946592.1, WP_205947398.1, WP_180778887.1, WP_205948125.1, WP_181829622.1, WP_205947671.1, WP_196219333.1, WP_129706927.1, WP_180778867.1, WP_205947618.1, WP_131591696.1, WP_012772893.1, WP_180778794.1, WP_205946821.1, WP_205947684.1, WP_015842152.1, WP_205946897.1, WP_205946896.1, WP_205946552.1, WP_181845676.1, WP_181845804.1